One subsystem of Sphingomonas_sp__Leaf17_SEED_model (roschlec/phdproject), a genome-scale metabolic model of Sphingomonas sp. Leaf17: 13 reactions and 14 genes.
The model file names no subsystems; reactions are grouped by the subsystem or pathway that their identifiers have in BiGG, VMH, KEGG or MetaCyc, so a group may be only a fragment of its pathway.

- S-Adenosyl-L-methionine + 2-Octaprenyl-6-methoxy-1,4-benzoquinone → S-Adenosyl-homocysteine + H+ + 2-Octaprenyl-3-methyl-6-methoxy-1,4-benzoquinone in the cytosol_0. rxn03397_c0 (EC 2.1.1.201), encoded by fig|1735683.4.peg.2401.
- NADPH + O2 + H+ + 2-Octaprenyl-3-methyl-6-methoxy-1,4-benzoquinone → H2O + NADP + 2-Octaprenyl-3-methyl-5-hydroxy-6-methoxy-1,4-benzoquinone in the cytosol_0. 2 Octaprenyl 3 methyl 6 methoxy 1 4 benzoquinone NADPH2 oxygen oxidoreductase (EC 1.14.13.-), encoded by fig|1735683.4.peg.2843 or fig|1735683.4.peg.2904.
- 2-Octaprenyl-3-methyl-5-hydroxy-6-methoxy-1,4-benzoquinone + S-Adenosyl-L-methionine → H+ + S-Adenosyl-homocysteine + Ubiquinone-8 in the cytosol_0. 3-demethylubiquinone-9 3-o-methyltransferase (EC 2.1.1.64), encoded by unknown gene.
- 2-Oxoglutarate + L-Tyrosine ⇌ L-Glutamate + p-hydroxyphenylpyruvate in the cytosol_0. L-Tyrosine:2-oxoglutarate aminotransferase (EC 2.6.1.1, 2.6.1.5, 2.6.1.57), encoded by (fig|1735683.4.peg.238 or fig|1735683.4.peg.1846 or fig|1735683.4.peg.2150 or fig|1735683.4.peg.1394) or (fig|1735683.4.peg.2956 and fig|1735683.4.peg.2956).
- O2 + p-hydroxyphenylpyruvate ⇌ CO2 + Homogentisate in the cytosol_0. 4 Hydroxyphenylpyruvate oxygen oxidoreductase hydroxylating decarboxylating (EC 1.13.11.27), encoded by fig|1735683.4.peg.502 or fig|1735683.4.peg.502.
- S-Adenosyl-L-methionine + Demethylphylloquinone → S-Adenosyl-homocysteine + H+ + Vitamin K1 in the cytosol_0. rxn04674 (EC 2.1.1.163), encoded by fig|1735683.4.peg.2401.
- H+ + Succinylbenzoyl-CoA → H2O + 1,4-Dihydroxy-2-naphthoyl-CoA in the cytosol_0. 4 2 carboxyphenyl 4 oxobutanoyl CoA dehydratase cyclizing (EC 4.1.3.36), encoded by fig|1735683.4.peg.869.
- Chorismate → Pyruvate + 4-Hydroxybenzoate in the cytosol_0. chorismate pyruvate-lyase (4-hydroxybenzoate-forming) (EC 4.1.3.40), encoded by unknown gene.
- 4-Hydroxybenzoate + Solanesyl diphosphate ⇌ PPi + H+ + Nonaprenyl-4-hydroxybenzoate in the cytosol_0. solanesyl-diphosphate:4-hydroxybenzoate nonaprenyltransferase (EC 2.5.1.39), encoded by fig|1735683.4.peg.2013.
- 4-Hydroxybenzoate + Farnesylfarnesylgeraniol → PPi + H+ + 3-Octaprenyl-4-hydroxybenzoate in the cytosol_0. all trans octaprenyl diphosphate 4 hydroxybenzoate 3 octaprenyltransferase (EC 2.5.1.-, 2.5.1.39), encoded by fig|1735683.4.peg.2013.
- H+ + 3-Octaprenyl-4-hydroxybenzoate → 2-Octaprenylphenol + CO2 in the cytosol_0. 3 octaprenyl 4 hydroxybenzoate carboxy lyase (EC 4.1.1.-), encoded by unknown gene.
- NADPH + O2 + H+ + 2-Octaprenylphenol → H2O + NADP + 2-Octaprenyl-6-hydroxyphenol in the cytosol_0. rxn03394 (EC 1.14.13.-), encoded by fig|1735683.4.peg.2117 or fig|1735683.4.peg.2714 or fig|1735683.4.peg.2400.
- S-Adenosyl-L-methionine + 2-Octaprenyl-6-hydroxyphenol → H+ + S-Adenosyl-homocysteine + 2-Octaprenyl-6-methoxyphenol in the cytosol_0. S adenosyl L methionine 3 all trans octaprenylbenzene 1 2 diol 2 O methyltransferase (EC 2.1.1.222), encoded by unknown gene.

Subsystem: Ubiquinone and other terpenoid-quinone biosynthesis